Glutathione metabolism in Cronobacter sakazakii 701
Subsystem of AGORA2 Cronobacter sakazakii 701, a genome-scale metabolic model of Cronobacter sakazakii 701, version 2.01. It holds 9 reactions and 13 genes.

- L-cysteinylglycine + H2O => L-cysteine + Glycine in the cytosol. Alanyl Aminopeptidase (Cys-Gly) (EC 3.4.11.1, 3.4.11.2, 3.4.11.23, 3.4.13.-, 3.4.13.18), encoded by (BN129_RS02640 or BN129_RS20970 or WP_001554377.1) or BN129_RS23865 or BN129_RS07580 or BN129_RS16025. Rhea 28786; KEGG R00899; MetaNetX MNXR95828.
- ATP + L-cysteine + L-glutamate => ADP + gamma-L-Glutamyl-L-cysteine + H+ + phosphate in the cytosol. Gamma-Glutamylcysteine Synthetase (EC 6.3.2.2), encoded by CsakCS931_RS10520. Rhea 13288; KEGG R00894; MetaNetX MNXR100074.
- (gamma-Glutamylcysteine)n-glycine + Reduced glutathione <=> [Glu(-Cys)]n+1-Gly + Glycine in the cytosol. Glutathione:poly(4-glutamyl-cysteinyl)glycine 4-glutamylcysteinyltransferase, encoded by WP_044594817.1.
- 5-oxoprolinate + ATP + 2 H2O => ADP + L-glutamate + H+ + phosphate in the cytosol. 5-Oxoproline Amidohydrolase (ATP-Hydrolysing) (Ir) (EC 3.5.2.9), encoded by BN129_RS07500 or WP_004385642.1. MetaNetX MNXR33124.
- L-3-Cyanoalanine + L-glutamate + H+ <=> gamma-Glutamyl-beta-cyanoalanine + H2O in the cytosol. (5-Glutamyl)-peptide:amino-acid 5-glutamyltransferase (EC 2.3.2.2), encoded by BN129_RS19355. MetaNetX MNXR74185.
- L-3-Cyanoalanine + L-glutamate + 2 H+ => gamma-Glutamyl-3-aminopropiononitrile + CO2 + H2O in the cytosol. (5-Glutamyl)-peptide:amino-acid 5-glutamyltransferase (EC 2.3.2.2), encoded by BN129_RS19355. MetaNetX MNXR79647.
- L-cysteinylglycine + L-glutamate => Reduced glutathione + H2O in the cytosol. Gamma-glutamyltransferase (EC 2.3.2.2), encoded by BN129_RS19355. MetaNetX MNXR31648.
- 2 Reduced glutathione + NADP+ <=> Oxidized glutathione + H+ + NADPH in the cytosol. glutathione disulfide reductase (EC 1.8.1.7), encoded by BN129_RS19625. MetaNetX MNXR2826.
- N1,N8-Bis(glutathionyl)spermidine + Hydroperoxide <=> H2O + ROH + Trypanothione disulfide in the cytosol. trypanothione:hydroperoxide oxidoreductase, encoded by bcp.

Genes: BN129_RS19355, BN129_RS02640, BN129_RS20970, WP_001554377.1, BN129_RS23865, BN129_RS07580, BN129_RS16025, CsakCS931_RS10520, BN129_RS19625, BN129_RS07500, WP_004385642.1, WP_044594817.1, bcp